# Cardiolipin Biosynthesis CL(16:1(9Z)/22:5(4Z,7Z,10Z,13Z,16Z)/22:5(7Z,10Z,13Z,16Z,19Z)/18:2(9Z,12Z)) (SMP0027843, PW028720)

Organism: Homo sapiens
Category: Metabolite Pathway / Metabolic

## Summary
Cardiolipin (CL) is an important component of the inner mitochondrial membrane where it constitutes about 20% of the total lipid composition. It is essential for the optimal function of numerous enzymes that are involved in mitochondrial energy metabolism. (Wikipedia) Cardiolipin biosynthesis occurs mainly in the mitochondria, but there also exists an alternative synthesis route for CDP-diacylglycerol that takes place in the endoplasmic reticulum. This second route may supplement this pathway. All membrane-localized enzymes are coloured dark green in the image. First, dihydroxyacetone phosphate (or glycerone phosphate) from glycolysis is used by the cytosolic enzyme glycerol-3-phosphate dehydrogenase [NAD(+)] to synthesize sn-glycerol 3-phosphate. Second, the mitochondrial outer membrane enzyme glycerol-3-phosphate acyltransferase esterifies an acyl-group to the sn-1 position of sn-glycerol 3-phosphate to form 1-acyl-sn-glycerol 3-phosphate (lysophosphatidic acid or LPA). Third, the enzyme 1-acyl-sn-glycerol-3-phosphate acyltransferase converts LPA into phosphatidic acid (PA or 1,2-diacyl-sn-glycerol 3-phosphate) by esterifying an acyl-group to the sn-2 position of the glycerol backbone. PA is then transferred to the inner mitochondrial membrane to continue cardiolipin synthesis. Fourth, magnesium-dependent phosphatidate cytidylyltransferase catalyzes the conversion of PA into CDP-diacylglycerol. Fifth, CDP-diacylglycerol--glycerol-3-phosphate 3-phosphatidyltransferase synthesizes phosphatidylglycerophosphate (PGP). Sixth, phosphatidylglycerophosphatase and protein-tyrosine phosphatase dephosphorylates PGP to form phosphatidylglycerol (PG). Last, cardiolipin synthase catalyzes the synthesis of cardiolipin by transferring a phosphatidyl group from a second CDP-diacylglycerol to PG. It requires a divalent metal cation cofactor.

## Reactions and transport
1. NADH + Dihydroxyacetone phosphate + Hydrogen Ion => NAD + Glycerol 3-phosphate; catalysed by Glycerol-3-phosphate dehydrogenase [NAD(+)], cytoplasmic (GPD1)
2. Palmitoleyl-CoA + Glycerol 3-phosphate => Coenzyme A + LPA(16:1(9Z)/0:0); catalysed by Glycerol-3-phosphate acyltransferase 1, mitochondrial (GPAM)
3. Osbondoyl-CoA + LPA(16:1(9Z)/0:0) => PA(16:1(9Z)/22:5(4Z,7Z,10Z,13Z,16Z)) + Coenzyme A; catalysed by 1-acyl-sn-glycerol-3-phosphate acyltransferase epsilon (AGPAT5)
4. PA(16:1(9Z)/22:5(4Z,7Z,10Z,13Z,16Z)) + Cytidine triphosphate => Pyrophosphate + CDP-DG(16:1(9Z)/22:5(4Z,7Z,10Z,13Z,16Z)); catalysed by Phosphatidate cytidylyltransferase 2 (CDS2); EC 2.7.7.41
5. Glycerol 3-phosphate + CDP-DG(16:1(9Z)/22:5(4Z,7Z,10Z,13Z,16Z)) => Cytidine monophosphate + PGP(16:1(9Z)/22:5(4Z,7Z,10Z,13Z,16Z)); catalysed by CDP-diacylglycerol--glycerol-3-phosphate 3-phosphatidyltransferase, mitochondrial (PGS1); EC 2.7.8.5
6. PGP(16:1(9Z)/22:5(4Z,7Z,10Z,13Z,16Z)) + Water => PG(16:1(9Z)/22:5(4Z,7Z,10Z,13Z,16Z)) + Phosphate; catalysed by Phosphatidylglycerophosphatase and protein-tyrosine phosphatase 1 (PTPMT1)
7. CDP-DG(22:5(7Z,10Z,13Z,16Z,19Z)/18:2(9Z,12Z)) + PG(16:1(9Z)/22:5(4Z,7Z,10Z,13Z,16Z)) => Cytidine monophosphate + CL(16:1(9Z)/22:5(4Z,7Z,10Z,13Z,16Z)/22:5(7Z,10Z,13Z,16Z,19Z)/18:2(9Z,12Z)); catalysed by Cardiolipin synthase (CRLS1)

## Linked pathways
Glycolysis via Dihydroxyacetone phosphate

## Proteins
Phosphatidate cytidylyltransferase 2 (CDS2, O95674); Cardiolipin synthase (CRLS1, Q9UJA2); CDP-diacylglycerol--glycerol-3-phosphate 3-phosphatidyltransferase, mitochondrial (PGS1, Q32NB8); Glycerol-3-phosphate acyltransferase 1, mitochondrial (GPAM, Q9HCL2); Glycerol-3-phosphate dehydrogenase [NAD(+)], cytoplasmic (GPD1, P21695); Phosphatidylglycerophosphatase and protein-tyrosine phosphatase 1 (PTPMT1, Q8WUK0); 1-acyl-sn-glycerol-3-phosphate acyltransferase epsilon (AGPAT5, Q9NUQ2)

## Metabolites
CDP-DG(16:1(9Z)/22:5(4Z,7Z,10Z,13Z,16Z)); CDP-DG(22:5(7Z,10Z,13Z,16Z,19Z)/18:2(9Z,12Z)); CL(16:1(9Z)/22:5(4Z,7Z,10Z,13Z,16Z)/22:5(7Z,10Z,13Z,16Z,19Z)/18:2(9Z,12Z)); Coenzyme A; Cytidine monophosphate; Cytidine triphosphate; Dihydroxyacetone phosphate; Glycerol 3-phosphate; Hydrogen Ion; LPA(16:1(9Z)/0:0); NAD; NADH; Osbondoyl-CoA; PA(16:1(9Z)/22:5(4Z,7Z,10Z,13Z,16Z)); PG(16:1(9Z)/22:5(4Z,7Z,10Z,13Z,16Z)); PGP(16:1(9Z)/22:5(4Z,7Z,10Z,13Z,16Z)); Palmitoleyl-CoA; Phosphate; Pyrophosphate; Water

## References
PMID 16678169, PMID 21173190, PMID 22409430, PMID 18238778, PMID 16460752, PMID 24549054, PMID 7772607, PMID 14702039, PMID 17974005